AGORA2 Helicobacter pylori Hp A 5: Fructose and mannose metabolism
Organism: Helicobacter pylori Hp A 5
8 reactions and 10 genes.
Reactions are grouped by the subsystem they have in other AGORA2 strains.

1. D-Fructose 1-Phosphate D-Glyceraldehyde-3-Phosphate-Lyase, EC 4.1.2.13
   D-Fructose 1-phosphate ⇌ Dihydroxyacetone phosphate + D-Glyceraldehyde  (cytoplasm)
   Genes: AYS52_RS01240

2. Mannose-1-Phosphate Guanylyltransferase (GDP), EC 2.7.7.22
   GDP + H+ + D-Mannose 1-phosphate → GDP-alpha-D-mannose(2-) + phosphate  (cytoplasm)
   Genes: AYS52_RS00595 or AYS52_RS00595

3. GDP-D-Mannose Dehydratase, EC 4.2.1.47
   GDP-alpha-D-mannose(2-) → GDP-4-dehydro-6-deoxy-alpha-D-mannose(2-) + H2O  (cytoplasm)
   Genes: AYS52_RS00600 or WP_000659894.1

4. GDP-L-Fucose Synthase, EC 1.1.1.271
   GDP-4-dehydro-6-deoxy-alpha-D-mannose(2-) + H+ + NADPH → GDP-L-fucose(2-) + NADP+  (cytoplasm)
   Genes: AYS52_RS00605

5. Phosphomannomutase, EC 5.4.2.8
   D-Mannose 1-phosphate ⇌ D-Mannose 6-phosphate  (cytoplasm)
   Genes: AYS52_RS06090

6. Mannose-6-Phosphate Isomerase, EC 5.3.1.8
   D-Mannose 6-phosphate ⇌ D-Fructose 6-phosphate  (cytoplasm)
   Genes: AYS52_RS00595

7. salicylaldehyde:NAD+ oxidoreductase
   H2O + NAD+ + Salicylaldehyde ⇌ 2 H+ + NADH + Salicylic acid, o-Hydroxybenzoic acid  (cytoplasm)
   Genes: WP_000860884.1 or AYS52_RS05635

8. xylose isomerase, EC 5.3.1.5
   D-glucose ⇌ D-Fructose  (cytoplasm)
   Genes: WP_000957620.1 or AYS52_RS05525

Genes: AYS52_RS01240, AYS52_RS00605, AYS52_RS00600, WP_000659894.1, AYS52_RS00595, AYS52_RS06090, WP_000860884.1, AYS52_RS05635, WP_000957620.1, AYS52_RS05525